Path2Models BMID000000140307: Reactions with no subsystem (part 2 of 4)
Organism: Streptococcus pneumoniae (strain ATCC BAA-255 / R6)
505 reactions and 301 genes.

- 2 H(+) + 2-oxoglutarate + Enzyme N6-(lipoyl)lysine ⇌ CO(2) + [Dihydrolipoyllysine-residue succinyltransferase] S-succinyldihydrolipoyllysine in the intracellular. 2-oxoglutarate:[dihydrolipoyllysine-residue succinyltransferase]-lipoyllysine 2-oxidoreductase (decarboxylating, acceptor-succinylating) (EC 1.2.4.2), encoded by spr1048. KEGG R01700.
- NAD(+) + (2R,3S)-3-isopropylmalate(2-) ⇌ NADH(2-) + CO(2) + 4-methyl-2-oxopentanoate in the intracellular. RXN-13158.c (EC 1.1.1.85), encoded by spr1135 or MetaCyc_GJC8_1147_MONOMER. KEGG R10052.
- H(+) + a 2(R)-hydroperoxy fatty acid ⇌ CO(2) + H2O + fatty aldehyde in the intracellular. MNXR63219_i, no gene assigned.
- H(+) + a dodecanoyl-[acp] + malonyl-CoA ⇌ CoA + CO(2) + a 3-oxo-myristoyl-[acp] in the intracellular. MNXR63796_i (EC 2.3.1.41), encoded by MetaCyc_GJC8_385_MONOMER or MetaCyc_GJC8_390_MONOMER.
- H(+) + NADPH + a 3-oxo-myristoyl-[acp] ⇌ NADP(+) + an (3R)-3-hydroxymyristoyl-[acp] in the intracellular. MNXR23878_i (EC 1.1.1.100), no gene assigned.
- H2O + a trans tetradec-2-enoyl-[acp] ⇌ an (3R)-3-hydroxymyristoyl-[acp] in the intracellular. MNXR23879_i (EC 4.2.1.59), encoded by MetaCyc_GJC8_392_MONOMER.
- H(+) + a trans-Δ3-cis-Δ5-dodecenoyl-[acp] + NADPH ⇌ a cis-Δ5-dodecenoyl-[acp] + NADP(+) in the intracellular. MNXR24132_i (EC 1.3.1.10), no gene assigned.
- a 3-oxo-cis-Δ7-tetradecenoyl-[acp] + CO(2) + holo-[acyl-carrier protein] ⇌ a cis-Δ5-dodecenoyl-[acp] + a malonyl-[acp] in the intracellular. MNXR37315_i (EC 2.3.1.41), encoded by MetaCyc_GJC8_385_MONOMER or MetaCyc_GJC8_390_MONOMER.
- a cis-delta19-C38:1-[acp] + a malonyl-[acp] ⇌ a cis-delta21-3-oxo-C40:1-[acp] + CO(2) + holo-[acyl-carrier protein] in the intracellular. MNXR64018_i (EC 2.3.1.41), encoded by MetaCyc_GJC8_385_MONOMER or MetaCyc_GJC8_390_MONOMER.
- H(+) + a cis-delta21-3-oxo-C40:1-[acp] + NADPH ⇌ a cis-delta21-3-hydroxyC40:1-[acp] + NADP(+) in the intracellular. MNXR64043_i (EC 1.1.1.100), no gene assigned.
- H(+) + a cis-vaccen-2-enoyl-[acp] + NADPH ⇌ a cis-vaccenoyl-[acp] + NADP(+) in the intracellular. MNXR23894_i, no gene assigned.
- H(+) + cis-vaccenate + holo-[acyl-carrier protein] ⇌ a cis-vaccenoyl-[acp] + H2O in the intracellular. MNXR37890_i (EC 3.1.2.14), no gene assigned.
- (4S)-4-hydroxy-2,3,4,5-tetrahydro-(2S)-dipicolinate + NADPH + H(+) ⇌ (S)-2,3,4,5-tetrahydrodipicolinate(2-) + NADP(+) + H2O in the intracellular. RXN-14014, encoded by MetaCyc_GJC8_1427_MONOMER.
- H(+) + NADPH + 3-oxo-docosapentaenoyl-CoA ⇌ NADP(+) + 3-hydroxy-docosapentaenoyl-CoA in the intracellular. MNXR62989_i (EC 1.1.1.100), encoded by MetaCyc_GJC8_389_MONOMER or MetaCyc_GJC8_708_MONOMER.
- H(+) + NADPH + an acetoacetyl-[acp] ⇌ NADP(+) + a (R)-3-hydroxybutanoyl-[acp] in the intracellular. MNXR23861_i (EC 1.1.1.100), encoded by MetaCyc_GJC8_389_MONOMER or MetaCyc_GJC8_708_MONOMER.
- H2O + a crotonyl-[acp] ⇌ a (R)-3-hydroxybutanoyl-[acp] in the intracellular. MNXR20006_i (EC 4.2.1.59), no gene assigned.
- H(+) + NADPH + 3-oxo-eicosatrienoyl-CoA ⇌ NADP(+) + 3-hydroxy-eicosatrienoyl-CoA in the intracellular. MNXR62733_i (EC 1.1.1.100), encoded by MetaCyc_GJC8_389_MONOMER or MetaCyc_GJC8_708_MONOMER.
- H(+) + a cis-delta17-3-oxo-C36:1-[acp] + NADPH ⇌ a cis-delta17-3-hydroxyC36:1-[acp] + NADP(+) in the intracellular. MNXR64086_i (EC 1.1.1.100), encoded by MetaCyc_GJC8_389_MONOMER or MetaCyc_GJC8_708_MONOMER.
- H(+) + NADPH + a 3-oxo-hexanoyl-[acp] ⇌ an (R)-3-hydroxyhexanoyl-[acp] + NADP(+) in the intracellular. MNXR23864_i (EC 1.1.1.100), encoded by MetaCyc_GJC8_389_MONOMER or MetaCyc_GJC8_708_MONOMER.
- H2O + a trans hex-2-enoyl-[acp] ⇌ an (R)-3-hydroxyhexanoyl-[acp] in the intracellular. MNXR23865_i (EC 4.2.1.59), no gene assigned.
- H(+) + a 3-oxo-cis-Δ9-hexadecenoyl-[acp] + NADPH ⇌ a 3R-hydroxy cis Δ9-hexadecenoyl-[acp] + NADP(+) in the intracellular. MNXR20969_i (EC 1.1.1.100), encoded by MetaCyc_GJC8_389_MONOMER or MetaCyc_GJC8_708_MONOMER.
- a 3R-hydroxy cis Δ9-hexadecenoyl-[acp] ⇌ a trans-Δ3-cis-Δ9-hexadecenoyl-[acp] + H2O in the intracellular. MNXR20970_i (EC 4.2.1.59), no gene assigned.
- H(+) + NADPH + a 3-oxo-docosapentaenoyl [acp] ⇌ NADP(+) + 3R-hydroxy-docosapentaenoyl [acp] in the intracellular. MNXR62742_i (EC 1.1.1.100), encoded by MetaCyc_GJC8_389_MONOMER or MetaCyc_GJC8_708_MONOMER.
- H(+) + oxalatosuccinate(3-) + NADPH ⇌ D-threo-isocitrate(3-) + NADP(+) in the intracellular. MNXR5632_i (EC 1.1.1.-, 1.1.1.42), no gene assigned.
- D-threo-isocitrate(3-) + NADP(+) ⇌ CO(2) + 2-oxoglutarate + NADPH in the intracellular. MNXR3069_i (EC 1.1.1.42), encoded by MetaCyc_GJC8_1147_MONOMER.
- H(+) + a butyryl-[acp] + malonyl-CoA ⇌ CoA + CO(2) + a 3-oxo-hexanoyl-[acp] in the intracellular. MNXR63792_i (EC 2.3.1.41), encoded by MetaCyc_GJC8_385_MONOMER or MetaCyc_GJC8_390_MONOMER.
- CO(2) + a 3-oxo-hexanoyl-[acp] + holo-[acyl-carrier protein] ⇌ a butyryl-[acp] + a malonyl-[acp] in the intracellular. MNXR37880_i (EC 2.3.1.41), encoded by MetaCyc_GJC8_385_MONOMER or MetaCyc_GJC8_390_MONOMER.
- H(+) + NADH(2-) + a crotonyl-[acp] ⇌ a butyryl-[acp] + NAD(+) in the intracellular. MNXR23948_i (EC 1.3.1.9), no gene assigned.
- (-)-ureidoglycolate + NAD(+) ⇌ oxalurate + NADH(2-) + H(+) in the intracellular. RXN0-7024, no gene assigned.
- NADH(2-) + H2O ⇌ (6S)-6beta-hydroxy-1,4,5,6-tetrahydronicotinamide adenine dinucleotide in the intracellular. MNXR22348_i, no gene assigned.
- NADH(2-) + H2O ⇌ (6R)-6beta-hydroxy-1,4,5,6-tetrahydronicotinamide adenine dinucleotide in the intracellular. MNXR22349_i, no gene assigned.
- H2O + fluoroacetaldehyde + NAD(+) ⇌ 2 H(+) + NADH(2-) + fluoroacetate in the intracellular. fluoroacetaldehyde:NAD+ oxidoreductase (EC 1.2.1.69), no gene assigned. KEGG R07156.
- H(+) + NADH(2-) + a trans-octadec-2-enoyl-[acp] ⇌ a stearoyl-[acp] + NAD(+) in the intracellular. MNXR23934_i (EC 1.3.1.9), no gene assigned.
- H2O + a stearoyl-[acp] ⇌ H(+) + stearate + holo-[acyl-carrier protein] in the intracellular. MNXR63775_i (EC 3.1.2.14), no gene assigned.
- a palmitoyl-[acp] + a malonyl-[acp] ⇌ a 3-oxo-stearoyl-[acp] + CO(2) + holo-[acyl-carrier protein] in the intracellular. RXN3O-1803, encoded by MetaCyc_GJC8_385_MONOMER or MetaCyc_GJC8_390_MONOMER.
- H(+) + a palmitoyl-[acp] + malonyl-CoA ⇌ a 3-oxo-stearoyl-[acp] + CoA + CO(2) in the intracellular. MNXR63788_i (EC 2.3.1.41), encoded by MetaCyc_GJC8_385_MONOMER or MetaCyc_GJC8_390_MONOMER.
- H(+) + a 3-oxo-stearoyl-[acp] + NADPH ⇌ a (R)-3-hydroxystearoyl-[acp] + NADP(+) in the intracellular. MNXR23932_i (EC 1.1.1.100), encoded by MetaCyc_GJC8_389_MONOMER or MetaCyc_GJC8_708_MONOMER.
- a trans-octadec-2-enoyl-[acp] + H2O ⇌ a (R)-3-hydroxystearoyl-[acp] in the intracellular. MNXR23933_i (EC 4.2.1.59), no gene assigned.
- H(+) + a cis,cis-delta7,25-3-oxo-C44:2-[acp] + NADPH ⇌ a cis,cis-delta7,25-3-hydroxyC44:2-[acp] + NADP(+) in the intracellular. MNXR64056_i (EC 1.1.1.100), encoded by MetaCyc_GJC8_389_MONOMER or MetaCyc_GJC8_708_MONOMER.
- H(+) + a cis-delta5-3-oxo-C24:1-[acp] + NADPH ⇌ a cis-delta5-3-hydroxyC24:1-[acp] + NADP(+) in the intracellular. MNXR64080_i (EC 1.1.1.100), encoded by MetaCyc_GJC8_389_MONOMER or MetaCyc_GJC8_708_MONOMER.
- H(+) + a cis,cis-delta15,33-3-oxo-C52:2-[acp] + NADPH ⇌ a cis,cis-delta15,33-3-hydroxy C52:2-[acp] + NADP(+) in the intracellular. MNXR64017_i (EC 1.1.1.100), encoded by MetaCyc_GJC8_389_MONOMER or MetaCyc_GJC8_708_MONOMER.
- H(+) + a cis,cis-delta5,23-3-oxo-C42:2-[acp] + NADPH ⇌ a cis,cis-delta5,23-3-hydroxyC42:2-[acp] + NADP(+) in the intracellular. MNXR64024_i (EC 1.1.1.100), encoded by MetaCyc_GJC8_389_MONOMER or MetaCyc_GJC8_708_MONOMER.
- NADPH + a 3-oxo-behenoyl-[acp] ⇌ NADP(+) + a (R)-3-hydroxybehenoyl-[acp] in the intracellular. MNXR24442_i (EC 1.1.1.100), encoded by MetaCyc_GJC8_389_MONOMER or MetaCyc_GJC8_708_MONOMER.
- H(+) + NADPH + a 3-oxoacyl-[acp] ⇌ NADP(+) + a (3R)-3-hydroxyacyl-[acyl-carrier protein] in the intracellular. MNXR19616_i (EC 1.1.1.100), encoded by MetaCyc_GJC8_389_MONOMER or MetaCyc_GJC8_708_MONOMER.
- H2O + a trans-2-enoyl-[acyl-carrier protein] ⇌ a (3R)-3-hydroxyacyl-[acyl-carrier protein] in the intracellular. MNXR19611_i (EC 4.2.1.59), no gene assigned.
- H(+) + a 3-oxo-pimelyl-[acp] methyl ester + NADPH ⇌ a 3R-hydroxypimelyl-[acp] methyl ester + NADP(+) in the intracellular. MNXR21510_i (EC 1.1.1.100), no gene assigned.
- H(+) + a cis,cis-delta7,19-3-oxo-C38:2-[acp] + NADPH ⇌ a cis,cis-delta7,19-3-hydroxyC38:2-[acp] + NADP(+) in the intracellular. MNXR64040_i (EC 1.1.1.100), encoded by MetaCyc_GJC8_389_MONOMER or MetaCyc_GJC8_708_MONOMER.
- H(+) + a cis,cis-delta21,39-3-oxo-C58:2-[acp] + NADPH ⇌ a cis,cis-delta21,39-3-hydroxyC58:2-[acp] + NADP(+) in the intracellular. MNXR64074_i (EC 1.1.1.100), encoded by MetaCyc_GJC8_389_MONOMER or MetaCyc_GJC8_708_MONOMER.
- H(+) + a cis,cis-delta11,29-3-oxo-C48:2-[acp] + NADPH ⇌ a cis,cis-delta11,29-3-hydroxy C48:2-[acp] + NADP(+) in the intracellular. MNXR64085_i (EC 1.1.1.100), encoded by MetaCyc_GJC8_389_MONOMER or MetaCyc_GJC8_708_MONOMER.
- H(+) + a cis,cis-delta19,31-3-oxo-C50:2-[acp] + NADPH ⇌ a cis,cis-delta19,31-3-hydroxyC50:2-[acp] + NADP(+) in the intracellular. MNXR64091_i (EC 1.1.1.100), encoded by MetaCyc_GJC8_389_MONOMER or MetaCyc_GJC8_708_MONOMER.
- H(+) + a 3-oxo-cis-Δ7-tetradecenoyl-[acp] + NADPH ⇌ a 3R-hydroxy cis Δ7-tetradecenoyl-[acp] + NADP(+) in the intracellular. MNXR20965_i (EC 1.1.1.100), encoded by MetaCyc_GJC8_389_MONOMER or MetaCyc_GJC8_708_MONOMER.
- a 3R-hydroxy cis Δ7-tetradecenoyl-[acp] ⇌ a trans-Δ3-cis-Δ7-tetradecenoyl-[acp] + H2O in the intracellular. MNXR20966_i (EC 4.2.1.59), no gene assigned.
- H(+) + a 3-oxo-cis-vaccenoyl-[acp] + NADPH ⇌ a (R)-3-hydroxy-cis-vaccenoyl-[acp] + NADP(+) in the intracellular. MNXR23892_i (EC 1.1.1.100), no gene assigned.
- a (R)-3-hydroxy-cis-vaccenoyl-[acp] ⇌ a cis-vaccen-2-enoyl-[acp] + H2O in the intracellular. MNXR23893_i (EC 4.2.1.59), no gene assigned.
- H(+) + a cis,cis-delta13,25-3-oxo-C44:2-[acp] + NADPH ⇌ a cis,cis-delta13,25-3-hydroxyC44:2-[acp] + NADP(+) in the intracellular. MNXR64031_i (EC 1.1.1.100), encoded by MetaCyc_GJC8_389_MONOMER or MetaCyc_GJC8_708_MONOMER.
- H(+) + a cis-delta19-3-oxo-C38:1-[acp] + NADPH ⇌ a cis-delta19-3-hydroxyC38:1-[acp] + NADP(+) in the intracellular. MNXR64012_i (EC 1.1.1.100), no gene assigned.
- H(+) + NADPH + a 3-oxo-palmitoyl-[acp] ⇌ an (R)-3-hydroxypalmitoyl-[acp] + NADP(+) in the intracellular. MNXR23882_i (EC 1.1.1.100), no gene assigned.
- H2O + a trans hexadecenoyl-[acp] ⇌ an (R)-3-hydroxypalmitoyl-[acp] in the intracellular. MNXR20008_i (EC 4.2.1.59), no gene assigned.
- H(+) + a cis-delta11-3-oxo-C30:1-[acp] + NADPH ⇌ a cis-delta11-3-hydroxyC30:1-[acp] + NADP(+) in the intracellular. MNXR64021_i (EC 1.1.1.100), no gene assigned.
- H(+) + a cis-delta9-3-oxo-C28:1-[acp] + NADPH ⇌ a cis-delta9-3-hydroxyC28:1-[acp] + NADP(+) in the intracellular. MNXR64035_i (EC 1.1.1.100), no gene assigned.
- H(+) + a cis,cis-delta17,29-3-oxo-C48:2-[acp] + NADPH ⇌ a cis,cis-delta17,29-3-hydroxyC48:2-[acp] + NADP(+) in the intracellular. MNXR64079_i (EC 1.1.1.100), encoded by MetaCyc_GJC8_389_MONOMER or MetaCyc_GJC8_708_MONOMER.
- H(+) + a 3-oxo-glutaryl-[acp] methyl ester + NADPH ⇌ a 3R-hydroxyglutaryl-[acp] methyl ester + NADP(+) in the intracellular. MNXR21506_i (EC 1.1.1.100), no gene assigned.
- H(+) + a 3-oxo-petroslinoyl-[acp] + NADPH ⇌ a (R)-3-hydroxypetroselinoyl-[acp] + NADP(+) in the intracellular. MNXR23888_i (EC 1.1.1.100), no gene assigned.
- H(+) + a cis-delta13-3-oxo-C32:1-[acp] + NADPH ⇌ a cis-delta13-3-hydroxyC32:1-[acp] + NADP(+) in the intracellular. MNXR64039_i (EC 1.1.1.100), no gene assigned.
- H(+) + a cis-delta15-3-oxo-C34:1-[acp] + NADPH ⇌ a cis-delta15-3-hydroxyC34:1-[acp] + NADP(+) in the intracellular. MNXR64051_i (EC 1.1.1.100), no gene assigned.
- H(+) + a cis,cis-delta19,37-3-oxo-C56:2-[acp] + NADPH ⇌ a cis,cis-delta19,37-3-hydroxy-C56:2-[acp] + NADP(+) in the intracellular. MNXR64059_i (EC 1.1.1.100), encoded by MetaCyc_GJC8_389_MONOMER or MetaCyc_GJC8_708_MONOMER.
- H(+) + a cis,cis-delta15,27-3-oxo-C46:2-[acp] + NADPH ⇌ a cis,cis-delta15,27-3-hydroxyC46:2-[acp] + NADP(+) in the intracellular. MNXR64065_i (EC 1.1.1.100), encoded by MetaCyc_GJC8_389_MONOMER or MetaCyc_GJC8_708_MONOMER.
- H(+) + a cis,cis-delta9,27-3-oxo-C46:2-[acp] + NADPH ⇌ a cis,cis-delta9,27-3-hydroxyC46:2-[acp] + NADP(+) in the intracellular. MNXR64073_i (EC 1.1.1.100), encoded by MetaCyc_GJC8_389_MONOMER or MetaCyc_GJC8_708_MONOMER.
- H(+) + a cis-delta7-3-oxo-C26:1-[acp] + NADPH ⇌ a cis-delta7-3-hydroxyC26:1-[acp] + NADP(+) in the intracellular. MNXR64052_i (EC 1.1.1.100), no gene assigned.
- H(+) + a 3-oxo-cis-Δ5-dodecenoyl-[acp] + NADPH ⇌ a 3R-hydroxy cis Δ5-dodecenoyl-[acp] + NADP(+) in the intracellular. MNXR24130_i (EC 1.1.1.100), encoded by MetaCyc_GJC8_389_MONOMER or MetaCyc_GJC8_708_MONOMER.
- a trans-Δ3-cis-Δ5-dodecenoyl-[acp] + H2O ⇌ a 3R-hydroxy cis Δ5-dodecenoyl-[acp] in the intracellular. MNXR24131_i (EC 4.2.1.59), no gene assigned.
- H(+) + a cis,cis-delta13,31-3-oxo-C50:2-[acp] + NADPH ⇌ a cis,cis-delta13,31-3-hydroxy C50:2-[acp] + NADP(+) in the intracellular. MNXR64011_i (EC 1.1.1.100), encoded by MetaCyc_GJC8_389_MONOMER or MetaCyc_GJC8_708_MONOMER.
- H(+) + NADPH + a 3-oxo-octanoyl-[acp] ⇌ a (R)-3-hydroxyoctanoyl-[acp] + NADP(+) in the intracellular. MNXR23868_i (EC 1.1.1.100), no gene assigned.
- H2O + a trans oct-2-enoyl-[acp] ⇌ a (R)-3-hydroxyoctanoyl-[acp] in the intracellular. MNXR20007_i (EC 4.2.1.59), no gene assigned.
- H(+) + a cis,cis-delta9,21-3-oxo-C40:2-[acp] + NADPH ⇌ a cis,cis-delta9,21-3-hydroxyC40:2-[acp] + NADP(+) in the intracellular. MNXR64037_i (EC 1.1.1.100), encoded by MetaCyc_GJC8_389_MONOMER or MetaCyc_GJC8_708_MONOMER.
- H(+) + a cis,cis-delta17,35-3-oxo-C54:2-[acp] + NADPH ⇌ a cis,cis-delta17,35-3-hydroxyC54:2-[acp] + NADP(+) in the intracellular. MNXR64025_i (EC 1.1.1.100), encoded by MetaCyc_GJC8_389_MONOMER or MetaCyc_GJC8_708_MONOMER.
- H(+) + a cis,cis-delta5,17-3-oxo-C36:2-[acp] + NADPH ⇌ a cis,cis-delta5,17-3-hydroxyC36:2[acp] + NADP(+) in the intracellular. MNXR64058_i (EC 1.1.1.100), encoded by MetaCyc_GJC8_389_MONOMER or MetaCyc_GJC8_708_MONOMER.
- H(+) + a cis,cis-delta11,23-3-oxo-C42:2-[acp] + NADPH ⇌ a cis,cis-delta11,23-3-hydroxyC42:2-[acp] + NADP(+) in the intracellular. MNXR64075_i (EC 1.1.1.100), encoded by MetaCyc_GJC8_389_MONOMER or MetaCyc_GJC8_708_MONOMER.
- a cis-delta7-C26:1-[acp] + a malonyl-[acp] ⇌ a cis-delta9-3-oxo-C28:1-[acp] + CO(2) + holo-[acyl-carrier protein] in the intracellular. MNXR64033_i (EC 2.3.1.41), encoded by MetaCyc_GJC8_385_MONOMER or MetaCyc_GJC8_390_MONOMER.
- a 3-oxo-pimelyl-[acp] methyl ester + CO(2) + holo-[acyl-carrier protein] ⇌ a glutaryl-[acp] methyl ester + a malonyl-[acp] in the intracellular. MNXR37413_i (EC 2.3.1.41), encoded by MetaCyc_GJC8_385_MONOMER or MetaCyc_GJC8_390_MONOMER.
- a cis-delta15-C34:1-[acp] + a malonyl-[acp] ⇌ a cis-delta17-3-oxo-C36:1-[acp] + CO(2) + holo-[acyl-carrier protein] in the intracellular. MNXR64084_i (EC 2.3.1.41), encoded by MetaCyc_GJC8_385_MONOMER or MetaCyc_GJC8_390_MONOMER.
- a cis-delta17-C36:1-[acp] + a malonyl-[acp] ⇌ a cis-delta19-3-oxo-C38:1-[acp] + CO(2) + holo-[acyl-carrier protein] in the intracellular. MNXR64009_i (EC 2.3.1.41), encoded by MetaCyc_GJC8_385_MONOMER or MetaCyc_GJC8_390_MONOMER.
- a cis-delta11-3-oxo-C30:1-[acp] + CO(2) + holo-[acyl-carrier protein] ⇌ a cis-delta9-C28:1-[acp] + a malonyl-[acp] in the intracellular. MNXR64020_i (EC 2.3.1.41), encoded by MetaCyc_GJC8_385_MONOMER or MetaCyc_GJC8_390_MONOMER.
- a cis-delta5-C24:1-[acp] + a malonyl-[acp] ⇌ a cis-delta7-3-oxo-C26:1-[acp] + CO(2) + holo-[acyl-carrier protein] in the intracellular. MNXR64045_i (EC 2.3.1.41), encoded by MetaCyc_GJC8_385_MONOMER or MetaCyc_GJC8_390_MONOMER.
- CO(2) + a 3-oxo-palmitoyl-[acp] + holo-[acyl-carrier protein] ⇌ a myristoyl-[acp] + a malonyl-[acp] in the intracellular. MNXR37885_i (EC 2.3.1.41), no gene assigned.
- H(+) + a myristoyl-[acp] + malonyl-CoA ⇌ CoA + CO(2) + a 3-oxo-palmitoyl-[acp] in the intracellular. MNXR63797_i (EC 2.3.1.41), encoded by MetaCyc_GJC8_385_MONOMER or MetaCyc_GJC8_390_MONOMER.
- a cis-delta11-C30:1-[acp] + a malonyl-[acp] ⇌ a cis-delta13-3-oxo-C32:1-[acp] + CO(2) + holo-[acyl-carrier protein] in the intracellular. MNXR64034_i (EC 2.3.1.41), encoded by MetaCyc_GJC8_385_MONOMER or MetaCyc_GJC8_390_MONOMER.
- a cis-delta13-C32:1-[acp] + a malonyl-[acp] ⇌ a cis-delta15-3-oxo-C34:1-[acp] + CO(2) + holo-[acyl-carrier protein] in the intracellular. MNXR64047_i (EC 2.3.1.41), encoded by MetaCyc_GJC8_385_MONOMER or MetaCyc_GJC8_390_MONOMER.
- a cis-docos-3-enoyl-[acp] + a malonyl-[acp] ⇌ a cis-delta5-3-oxo-C24:1-[acp] + CO(2) + holo-[acyl-carrier protein] in the intracellular. MNXR64038_i (EC 2.3.1.41), encoded by MetaCyc_GJC8_385_MONOMER or MetaCyc_GJC8_390_MONOMER.
- CO(2) + a 3-oxoacyl-[acp] + holo-[acyl-carrier protein] ⇌ a malonyl-[acp] + acyl-[acyl-carrier protein] in the intracellular. MNXR61508_i (EC 2.3.1.41), encoded by MetaCyc_GJC8_385_MONOMER or MetaCyc_GJC8_390_MONOMER.
- CO(2) + an acetoacetyl-[acp] + holo-[acyl-carrier protein] ⇌ acetyl-[acyl-carrier protein] + a malonyl-[acp] in the intracellular. MNXR47463_i (EC 2.3.1.41), no gene assigned.
- a 3-oxo-glutaryl-[acp] methyl ester + CoA + CO(2) ⇌ a malonyl-[acp] + malonyl-CoA methyl ester in the intracellular. MNXR62388_i (EC 2.3.1.180), no gene assigned.
- a cis-Δ3-decenoyl-[acp] + a malonyl-[acp] ⇌ a 3-oxo-cis-Δ5-dodecenoyl-[acp] + CO(2) + holo-[acyl-carrier protein] in the intracellular. MNXR37931_i, no gene assigned.
- petroselinate + holo-[acyl-carrier protein] ⇌ a petroselinoyl-[acp] + H2O in the intracellular. MNXR37889_i (EC 3.1.2.14), no gene assigned.
- a 3-oxo-petroslinoyl-[acp] + CO(2) + holo-[acyl-carrier protein] ⇌ a Δ4-hexadecenoyl-[acp] + a malonyl-[acp] in the intracellular. MNXR37790_i, no gene assigned.
- a 3-oxo-cis-vaccenoyl-[acp] + CO(2) + holo-[acyl-carrier protein] ⇌ a palmitoleoyl-[acp] + a malonyl-[acp] in the intracellular. MNXR36778_i (EC 2.3.1.179), no gene assigned.
- H(+) + holo-[acyl-carrier protein] + malonyl-CoA ⇌ CoA + a malonyl-[acp] in the intracellular. MNXR62017_i (EC 2.3.1.39), encoded by MetaCyc_GJC8_388_MONOMER.
- H2O + acyl-[acyl-carrier protein] ⇌ fatty acid anion + holo-[acyl-carrier protein] in the intracellular. MNXR63417_i (EC 3.1.2.14), encoded by MetaCyc_GJC8_1278_MONOMER.
- H2O + 1,2-diacyl-sn-glycerol ⇌ H(+) + 2-acylglycerol + fatty acid anion in the intracellular. 1,2-Diacyl-sn-glycerol acylhydrolase (EC 3.1.1.-, 3.1.1.3), no gene assigned. KEGG R02688.
- 2-acylglycerol ⇌ a monoacylglycerol in the intracellular. MNXR63184_i, no gene assigned.
- H(+) + fatty acid anion + phosphate ⇌ acyl monophosphate + H2O in the intracellular. Acyl phosphate phosphohydrolase (EC 3.6.1.7), encoded by MetaCyc_GJC8_1826_MONOMER. KEGG R00539.
- sn-glycerol 3-phosphate(2-) + acyl-[acyl-carrier protein] ⇌ 1-acyl-sn-glycerol 3-phosphate + holo-[acyl-carrier protein] in the intracellular. acyl-ACP:sn-glycerol-3-phosphate 1-O-acyltransferase (EC 2.3.1.15), encoded by MetaCyc_GJC8_44_MONOMER or MetaCyc_GJC8_762_MONOMER. KEGG R09380.
- H2O + an oleoyl-[acp] ⇌ oleate + holo-[acyl-carrier protein] in the intracellular. MNXR36854_i (EC 3.1.2.14), no gene assigned.
- H2O + a palmitoyl-[acp] ⇌ H(+) + palmitate + holo-[acyl-carrier protein] in the intracellular. MNXR37887_i (EC 3.1.2.14), no gene assigned.
- H2O + a dietary all-trans-retinyl ester ⇌ oleate + all-trans-retinol in the intracellular. MNXR62631_i (EC 3.1.1.3), encoded by MetaCyc_GJC8_546_MONOMER.
- H(+) + a hexanoyl-[acp] + malonyl-CoA ⇌ CoA + CO(2) + a 3-oxo-octanoyl-[acp] in the intracellular. MNXR63793_i (EC 2.3.1.41), encoded by MetaCyc_GJC8_385_MONOMER or MetaCyc_GJC8_390_MONOMER.
- H(+) + 3-methyl-2-oxobutanoate ⇌ CO(2) + isobutyraldehyde in the intracellular. MNXR22886_i (EC 4.1.1.72), encoded by MetaCyc_GJC8_409_MONOMER.
- H(+) + NADH(2-) + isobutyraldehyde ⇌ isobutanol + NAD(+) in the intracellular. MNXR22890_i (EC 1.1.1.1), encoded by MetaCyc_GJC8_1888_MONOMER or MetaCyc_GJC8_269_MONOMER or MetaCyc_GJC8_1684_MONOMER or MetaCyc_GJC8_1916_MONOMER or MetaCyc_GJC8_2029_MONOMER.
- H(+) + NADH(2-) + 2-methylbutanal ⇌ 2-methylbutan-1-ol + NAD(+) in the intracellular. MNXR22908_i (EC 1.1.1.1), encoded by MetaCyc_GJC8_1888_MONOMER or MetaCyc_GJC8_269_MONOMER or MetaCyc_GJC8_1684_MONOMER or MetaCyc_GJC8_1916_MONOMER or MetaCyc_GJC8_2029_MONOMER.
- H(+) + NADH(2-) + 3-indoleglycolaldehyde ⇌ NAD(+) + indole-3-glycol in the intracellular. MNXR22689_i (EC 1.1.1.1), encoded by MetaCyc_GJC8_1888_MONOMER or MetaCyc_GJC8_269_MONOMER or MetaCyc_GJC8_1684_MONOMER or MetaCyc_GJC8_1916_MONOMER or MetaCyc_GJC8_2029_MONOMER.
- CoA + (S)-3-methyl-2-oxovalerate + NAD(+) ⇌ NADH(2-) + CO(2) + 2-methylbutanoyl-CoA in the intracellular. (S)-3-methyl-2-oxopentanoate:NAD+ 2-oxidoreductase (CoA-methylbutanoylating) (EC 1.2.1.-, 1.2.1.25), encoded by MetaCyc_GJC8_1062_MONOMER. KEGG R03171.
- 2-methylbutanoyl-CoA + an [apo BCAA dehydrogenase E2 protein] N6-dihydrolipoyl-L-lysine ⇌ [lipoamide acyltransferase] N6-S-[2-methylbutanoyl]dihydrolipoyl-L-lysine + CoA in the intracellular. MNXR37192_i (EC 2.3.1.168), no gene assigned.
- (S)-3-methyl-2-oxovalerate + an [apo BCAA dehydrogenase E2 protein] N6-lipoyl-L-lysine ⇌ [lipoamide acyltransferase] N6-S-[2-methylbutanoyl]dihydrolipoyl-L-lysine + CO(2) in the intracellular. MNXR20554_i (EC 1.2.4.4), no gene assigned.
- H(+) + 3-methyl-2-oxobutanoate + an [apo BCAA dehydrogenase E2 protein] N6-lipoyl-L-lysine ⇌ an [apo BCAA dehydrogenase E2 protein] N6-S-[2-methylpropanoyl]dihydrolipoyl-L-lysine + CO(2) in the intracellular. MNXR61463_i (EC 1.2.4.4), no gene assigned.
- isobutyryl-CoA + an [apo BCAA dehydrogenase E2 protein] N6-dihydrolipoyl-L-lysine ⇌ an [apo BCAA dehydrogenase E2 protein] N6-S-[2-methylpropanoyl]dihydrolipoyl-L-lysine + CoA in the intracellular. MNXR19382_i (EC 2.3.1.168), no gene assigned.
- CoA + 3-methyl-2-oxobutanoate + NAD(+) ⇌ NADH(2-) + CO(2) + isobutyryl-CoA in the intracellular. 3-methyl-2-oxobutanoate:NAD+ oxidoreductase (CoA-mehtylpropanoylating) (EC 1.2.1.25), encoded by MetaCyc_GJC8_1062_MONOMER. KEGG R01210.
- H(+) + H(+) + 3-ureido-isobutyrate + H2O ⇌ CO(2) + NH4(+) + (R)-3-aminoisobutyric acid zwitterion in the intracellular. MNXR55115_i (EC 3.5.1.6), encoded by MetaCyc_GJC8_834_MONOMER.
- 2 H(+) + L-2-amino-3-oxobutanoate ⇌ ammonioacetone + CO(2) in the intracellular. R03758 (EC 1.1.1.103), no gene assigned. KEGG R03758.
- H(+) + pyruvate + a [pyruvate dehydrogenase E2 protein] N6-lipoyl-L-lysine ⇌ CO(2) + a [pyruvate dehydrogenase E2 protein] N6-S-acetyldihydrolipoyl-L-lysine in the intracellular. MNXR24112_i (EC 1.2.4.1), no gene assigned.
- CoA + a [pyruvate dehydrogenase E2 protein] N6-S-acetyldihydrolipoyl-L-lysine ⇌ a [pyruvate dehydrogenase E2 protein] N6-dihydrolipoyl-L-lysine + acetyl-CoA(4-) in the intracellular. MNXR24111_i (EC 2.3.1.12), encoded by MetaCyc_GJC8_1061_MONOMER.
- H(+) + NADH(2-) + a [pyruvate dehydrogenase E2 protein] N6-lipoyl-L-lysine ⇌ a [pyruvate dehydrogenase E2 protein] N6-dihydrolipoyl-L-lysine + NAD(+) in the intracellular. MNXR24110_i (EC 1.8.1.4), encoded by MetaCyc_GJC8_1060_MONOMER.
- H(+) + NADH(2-) + (5-hydroxyindol-3-yl)acetaldehyde ⇌ NAD(+) + 5-hydroxytryptophol in the intracellular. MNXR21032_i (EC 1.1.1.1), encoded by MetaCyc_GJC8_1888_MONOMER or MetaCyc_GJC8_269_MONOMER or MetaCyc_GJC8_1684_MONOMER or MetaCyc_GJC8_1916_MONOMER or MetaCyc_GJC8_2029_MONOMER.
- H(+) + NADH(2-) + 2-methylacetoacetyl-CoA(4-) ⇌ 2-methyl-3-hydroxybutyryl-CoA + NAD(+) in the intracellular. MNXR61443_i (EC 1.1.1.178), encoded by MetaCyc_GJC8_389_MONOMER.
- H2O + 2-methylbut-2-enoyl-CoA ⇌ 2-methyl-3-hydroxybutyryl-CoA in the intracellular. MNXR64201_i (EC 4.2.1.17), encoded by MetaCyc_GJC8_383_MONOMER.
- H(+) + NADH(2-) + 3-methylbutanal ⇌ isoamylol + NAD(+) in the intracellular. 3-Methylbutanol:NAD(P) oxidoreductase (EC 1.1.1.1, 1.1.1.265), encoded by MetaCyc_GJC8_1888_MONOMER or MetaCyc_GJC8_269_MONOMER or MetaCyc_GJC8_1684_MONOMER or MetaCyc_GJC8_1916_MONOMER or MetaCyc_GJC8_2029_MONOMER. KEGG R05685.
- phytol + NAD(+) ⇌ phytenal: C20H38O + NADH(2-) + H(+) in the intracellular. RXN66-478, encoded by MetaCyc_GJC8_1888_MONOMER or MetaCyc_GJC8_269_MONOMER or MetaCyc_GJC8_1684_MONOMER or MetaCyc_GJC8_1916_MONOMER or MetaCyc_GJC8_2029_MONOMER.
- H(+) + NADH(2-) + 3-methoxy-4-hydroxyphenylglycolaldehyde ⇌ 3-methoxy-4-hydroxyphenylglycol + NAD(+) in the intracellular. MNXR21100_i (EC 1.1.1.1), encoded by MetaCyc_GJC8_1888_MONOMER or MetaCyc_GJC8_269_MONOMER or MetaCyc_GJC8_1684_MONOMER or MetaCyc_GJC8_1916_MONOMER or MetaCyc_GJC8_2029_MONOMER.
- H(+) + NADH(2-) + ketone ⇌ a secondary alcohol + NAD(+) in the intracellular. Secondary_alcohol:NAD+ oxidoreductase (EC 1.1.1.1, 1.1.1.-), encoded by MetaCyc_GJC8_1160_MONOMER or MetaCyc_GJC8_1888_MONOMER or MetaCyc_GJC8_269_MONOMER or MetaCyc_GJC8_1684_MONOMER or MetaCyc_GJC8_1916_MONOMER or MetaCyc_GJC8_2029_MONOMER. KEGG R00624.
- H(+) + NADH(2-) + lipoamide ⇌ (R)-dihydrolipoamide + NAD(+) in the intracellular. Dihydrolipoamide:NAD+ oxidoreductase (EC 1.8.1.4), encoded by MetaCyc_GJC8_1060_MONOMER. KEGG R01698.
- (R)-dihydrolipoamide + acetyl-CoA(4-) ⇌ CoA + S-acetyldihydrolipoamide in the intracellular. MNXR55828_i (EC 2.3.1.12), encoded by MetaCyc_GJC8_1061_MONOMER.
- H(+) + NADH(2-) + an [apo BCAA dehydrogenase E2 protein] N6-lipoyl-L-lysine ⇌ an [apo BCAA dehydrogenase E2 protein] N6-dihydrolipoyl-L-lysine + NAD(+) in the intracellular. MNXR22918_i (EC 1.8.1.4), encoded by MetaCyc_GJC8_1060_MONOMER.